Arginine and proline metabolism - Bacillus cereus AH187
KEGG pathway bcr00330
Organism: Bacillus cereus AH187 (Prokaryotes > Bacteria > Bacilli > Bacillus)
Projected from a reference pathway through KEGG orthologs, so not all of it need apply to this organism.
Only part of this genome's gene assignments is listed here.
Class: Metabolism > Amino acid metabolism

Polyamine biosynthesis, arginine => agmatine => putrescine => spermidine (module M00133, complete in this genome):
1. L-Arginine => Agmatine. L-Arginine <=> Agmatine + CO2 (R00566, EC 4.1.1.19). Catalysed by arginine decarboxylase: speA (BCAH187_A4081).
2. Agmatine => Putrescine. Agmatine + H2O <=> Putrescine + Urea (R01157, EC 3.5.3.11). Catalysed by agmatinase: BCAH187_A5547.
3. New starting compound: S-Adenosyl-L-methionine => S-Adenosylmethioninamine. S-Adenosyl-L-methionine + H+ <=> S-Adenosylmethioninamine + CO2 (R00178, EC 4.1.1.50). Catalysed by S-adenosylmethionine decarboxylase: speD1 (BCAH187_A4706), speD2 (BCAH187_A5378).
4. S-Adenosylmethioninamine + Putrescine => Spermidine. S-Adenosylmethioninamine + Putrescine <=> 5'-Methylthioadenosine + Spermidine (R01920, EC 2.5.1.16). Catalysed by spermidine synthase: BCAH187_A5377, speE (BCAH187_A5548).

Proline metabolism (module M00972, complete in this genome):
1. L-Ornithine <=> L-Glutamate 5-semialdehyde. L-Ornithine + 2-Oxoglutarate <=> L-Glutamate 5-semialdehyde + L-Glutamate (R00667, EC 2.6.1.13). Catalysed by ornithine--oxo-acid transaminase: rocD (BCAH187_A1307).
2. L-Glutamate 5-semialdehyde <=> (S)-1-Pyrroline-5-carboxylate. L-Glutamate 5-semialdehyde <=> (S)-1-Pyrroline-5-carboxylate + H2O (R03314). Non-enzymatic.
3. (S)-1-Pyrroline-5-carboxylate <=> L-Proline. L-Proline + NAD+ <=> (S)-1-Pyrroline-5-carboxylate + NADH + H+ (R01248, EC 1.5.1.2). Catalysed by pyrroline-5-carboxylate reductase: BCAH187_A0240, proC1 (BCAH187_A3029), proC2 (BCAH187_A3164), proC3 (BCAH187_A4270). Alternatively: L-Proline + NADP+ <=> (S)-1-Pyrroline-5-carboxylate + NADPH + H+ (R01251, EC 1.5.1.2). Catalysed by pyrroline-5-carboxylate reductase: BCAH187_A0240, proC1, proC2, proC3.
4. L-Proline => (S)-1-Pyrroline-5-carboxylate. L-Proline + Quinone <=> (S)-1-Pyrroline-5-carboxylate + Hydroquinone (R01253, EC 1.5.5.2). Catalysed by proline dehydrogenase: BCAH187_A0346, BCAH187_A5159.

Proline biosynthesis, glutamate => proline (module M00015, complete in this genome):
1. L-Glutamate => L-Glutamyl 5-phosphate. ATP + L-Glutamate <=> ADP + L-Glutamyl 5-phosphate (R00239, EC 2.7.2.11). Catalysed by glutamate 5-kinase: proB (BCAH187_A3028).
2. L-Glutamyl 5-phosphate => L-Glutamate 5-semialdehyde. L-Glutamate 5-semialdehyde + Orthophosphate + NADP+ <=> L-Glutamyl 5-phosphate + NADPH + H+ (R03313, EC 1.2.1.41). Catalysed by glutamate-5-semialdehyde dehydrogenase: proA (BCAH187_A3027).
3. L-Glutamate 5-semialdehyde <=> (S)-1-Pyrroline-5-carboxylate. L-Glutamate 5-semialdehyde <=> (S)-1-Pyrroline-5-carboxylate + H2O (R03314). Non-enzymatic.
4. (S)-1-Pyrroline-5-carboxylate <=> L-Proline. Reaction R01251 (BCAH187_A0240, proC1, proC2, proC3), as in step 3 of module M00972.

GABA biosynthesis, eukaryotes, putrescine => GABA (module M00135, complete in this genome):
1. Putrescine => N-Acetylputrescine. Reaction R01156.
2. N-Acetylputrescine => N4-Acetylaminobutanal. N-Acetylputrescine + H2O + Oxygen <=> N4-Acetylaminobutanal + Ammonia + Hydrogen peroxide (R04025, EC 1.4.3.4). Catalysed by monoamine oxidase: BCAH187_A2029, BCAH187_A2131.
3. N4-Acetylaminobutanal => 4-Acetamidobutanoate. N4-Acetylaminobutanal + NAD+ + H2O <=> 4-Acetamidobutanoate + NADH + H+ (R05050, EC 1.2.1.3). Catalysed by aldehyde dehydrogenase (NAD+): BCAH187_A1438, BCAH187_A2882, BCAH187_A3572, BCAH187_A3579.
4. 4-Acetamidobutanoate => 4-Aminobutanoate. Reaction R01987.

Further reactions:
- L-Glutamate 5-semialdehyde => L-Glutamate. L-Glutamate 5-semialdehyde + NADP+ + H2O <=> L-Glutamate + NADPH + H+ (R13148, EC 1.2.1.88). Catalysed by 1-pyrroline-5-carboxylate dehydrogenase: BCAH187_A0381.
- L-Arginine => L-Ornithine. L-Arginine + H2O <=> L-Ornithine + Urea (R00551, EC 3.5.3.1). Catalysed by arginase: rocF (BCAH187_A0198).
- N(omega)-Hydroxyarginine => Nitric oxide. 2 N(omega)-Hydroxyarginine + Reduced flavodoxin + 2 Oxygen <=> 2 L-Citrulline + 2 Nitric oxide + Oxidized flavodoxin + 2 H2O (R11713, EC 1.14.14.47). Catalysed by nitric-oxide synthase, bacterial: nos (BCAH187_A5626).
- 4-Guanidinobutanamide => 4-Guanidinobutanoate. 4-Guanidinobutanamide + H2O <=> 4-Guanidinobutanoate + Ammonia (R03180, EC 3.5.1.4). Catalysed by amidase: BCAH187_A2026, BCAH187_A2171, BCAH187_A2654.
- L-Arginine => N(omega)-Hydroxyarginine. 2 L-Arginine + 2 Reduced flavodoxin + 2 Oxygen <=> 2 N(omega)-Hydroxyarginine + 2 Oxidized flavodoxin + 2 H2O (R11712, EC 1.14.14.47). Catalysed by nitric-oxide synthase, bacterial: nos.
- 4-Aminobutyraldehyde => 4-Aminobutanoate. 4-Aminobutyraldehyde + NADP+ + H2O <=> 4-Aminobutanoate + NADPH + H+ (R01986, EC 1.2.1.3). Catalysed by aldehyde dehydrogenase (NAD+): BCAH187_A1438, BCAH187_A2882, BCAH187_A3572, BCAH187_A3579.
- 4-Aminobutyraldehyde => 4-Aminobutanoate. 4-Aminobutyraldehyde + NAD+ + H2O <=> 4-Aminobutanoate + NADH + H+ (R02549, EC 1.2.1.3). Catalysed by aldehyde dehydrogenase (NAD+): BCAH187_A1438, BCAH187_A2882, BCAH187_A3572, BCAH187_A3579.
- Putrescine => N-Acetylputrescine. Acetyl-CoA + Putrescine <=> CoA + N-Acetylputrescine (R01154, EC 2.3.1.57). Catalysed by diamine N-acetyltransferase: BCAH187_A2135, BCAH187_A2740, BCAH187_A4903, speG (BCAH187_A5241).
- L-Glutamate 5-semialdehyde => L-Glutamate. L-Glutamate 5-semialdehyde + NAD+ + H2O <=> L-Glutamate + NADH + H+ (R00245, EC 1.2.1.88). Catalysed by 1-pyrroline-5-carboxylate dehydrogenase: BCAH187_A0381.
- (S)-1-Pyrroline-5-carboxylate => L-Glutamate. (S)-1-Pyrroline-5-carboxylate + NAD+ + 2 H2O <=> L-Glutamate + NADH + H+ (R00707, EC 1.2.1.88). Catalysed by 1-pyrroline-5-carboxylate dehydrogenase: BCAH187_A0381.
- L-Proline => Hydroxyproline. L-Proline + 2-Oxoglutarate + Oxygen <=> Hydroxyproline + Succinate + CO2 (R01252, EC 1.14.11.2). Catalysed by prolyl 4-hydroxylase: BCAH187_A4367.
- L-1-Pyrroline-3-hydroxy-5-carboxylate => Hydroxyproline. Hydroxyproline + NAD+ <=> L-1-Pyrroline-3-hydroxy-5-carboxylate + NADH + H+ (R03291, EC 1.5.1.2). Catalysed by pyrroline-5-carboxylate reductase: BCAH187_A0240, proC1, proC2, proC3.
- L-1-Pyrroline-3-hydroxy-5-carboxylate => Hydroxyproline. Hydroxyproline + NADP+ <=> L-1-Pyrroline-3-hydroxy-5-carboxylate + NADPH + H+ (R03293, EC 1.5.1.2). Catalysed by pyrroline-5-carboxylate reductase: BCAH187_A0240, proC1, proC2, proC3.
- L-4-Hydroxyglutamate semialdehyde => L-erythro-4-Hydroxyglutamate. L-erythro-4-Hydroxyglutamate + NADH + H+ <=> L-4-Hydroxyglutamate semialdehyde + NAD+ + H2O (R05051, EC 1.2.1.88). Catalysed by 1-pyrroline-5-carboxylate dehydrogenase: BCAH187_A0381.
- L-erythro-4-Hydroxyglutamate => (4R)-4-Hydroxy-2-oxoglutarate. L-erythro-4-Hydroxyglutamate + 2-Oxoglutarate <=> (4R)-4-Hydroxy-2-oxoglutarate + L-Glutamate (R05052, EC 2.6.1.1). Catalysed by aspartate aminotransferase: aspB (BCAH187_A1712).
- L-erythro-4-Hydroxyglutamate => (4R)-4-Hydroxy-2-oxoglutarate. D-Aspartate + (4R)-4-Hydroxy-2-oxoglutarate <=> Oxaloacetate + L-erythro-4-Hydroxyglutamate (R05053, EC 2.6.1.21). Catalysed by D-alanine transaminase: dat1 (BCAH187_A2366), dat2 (BCAH187_A5405).
- L-1-Pyrroline-3-hydroxy-5-carboxylate => L-erythro-4-Hydroxyglutamate. L-1-Pyrroline-3-hydroxy-5-carboxylate + NAD+ + 2 H2O <=> L-erythro-4-Hydroxyglutamate + NADH + H+ (R04444, EC 1.2.1.88). Catalysed by 1-pyrroline-5-carboxylate dehydrogenase: BCAH187_A0381.
- L-1-Pyrroline-3-hydroxy-5-carboxylate => L-erythro-4-Hydroxyglutamate. L-1-Pyrroline-3-hydroxy-5-carboxylate + NADP+ + 2 H2O <=> L-erythro-4-Hydroxyglutamate + NADPH + H+ (R04445, EC 1.2.1.88). Catalysed by 1-pyrroline-5-carboxylate dehydrogenase: BCAH187_A0381.
- L-Proline <=> D-Proline (R01255, EC 5.1.1.4). Catalysed by proline racemase: BCAH187_A1082, BCAH187_A2885.
- Peptide => L-Proline. Peptide + H2O <=> L-Proline + Peptide (R00135, EC 3.4.11.5). Catalysed by proline iminopeptidase: BCAH187_A2329, BCAH187_A2752, BCAH187_A4801.

Modules complete in this genome:
- Polyamine biosynthesis, arginine => agmatine => putrescine => spermidine (M00133)
- GABA biosynthesis, eukaryotes, putrescine => GABA (M00135)
- Proline biosynthesis, glutamate => proline (M00015)
- Proline degradation, proline => glutamate (M00970)
- Proline metabolism (M00972)
